# Histidine metabolism - Bradyrhizobium sp. Ash2021
KEGG pathway braa00340
Organism: Bradyrhizobium sp. Ash2021 (Prokaryotes > Bacteria > Alphaproteobacteria > Bradyrhizobium)
Derived from the reference map by orthology, which does not show that the pathway is active here.
Only part of this genome's gene assignments is listed here.
Class: Metabolism > Amino acid metabolism

## Histidine biosynthesis, PRPP => histidine (module M00026, complete in this genome)
1) 5-Phospho-alpha-D-ribose 1-diphosphate <=> 1-(5-Phospho-D-ribosyl)-ATP. 1-(5-Phospho-D-ribosyl)-ATP + Diphosphate <=> ATP + 5-Phospho-alpha-D-ribose 1-diphosphate (R01071, EC 2.4.2.17). Catalysed by ATP phosphoribosyltransferase: hisG (NL528_09910).
2) 1-(5-Phospho-D-ribosyl)-ATP => Phosphoribosyl-AMP. 1-(5-Phospho-D-ribosyl)-ATP + H2O <=> Phosphoribosyl-AMP + Diphosphate (R04035, EC 3.6.1.31). Catalysed by phosphoribosyl-ATP pyrophosphohydrolase: NL528_00995, hisE (NL528_06485).
3) Phosphoribosyl-AMP => 5-(5-Phospho-D-ribosylaminoformimino)-1-(5-phosphoribosyl)-imidazole-4-carboxamide. Phosphoribosyl-AMP + H2O <=> 5-(5-Phospho-D-ribosylaminoformimino)-1-(5-phosphoribosyl)-imidazole-4-carboxamide (R04037, EC 3.5.4.19). Catalysed by phosphoribosyl-AMP cyclohydrolase: hisI (NL528_28440).
4) 5-(5-Phospho-D-ribosylaminoformimino)-1-(5-phosphoribosyl)-imidazole-4-carboxamide <=> N-(5'-Phospho-D-1'-ribulosylformimino)-5-amino-1-(5''-phospho-D-ribosyl)-4-imidazolecarboxamide (R04640, EC 5.3.1.16). Catalysed by phosphoribosylformimino-5-aminoimidazole carboxamide ribotide isomerase: hisA (NL528_01005).
5) N-(5'-Phospho-D-1'-ribulosylformimino)-5-amino-1-(5''-phospho-D-ribosyl)-4-imidazolecarboxamide => D-erythro-1-(Imidazol-4-yl)glycerol 3-phosphate. N-(5'-Phospho-D-1'-ribulosylformimino)-5-amino-1-(5''-phospho-D-ribosyl)-4-imidazolecarboxamide + L-Glutamine <=> D-erythro-1-(Imidazol-4-yl)glycerol 3-phosphate + 1-(5'-Phosphoribosyl)-5-amino-4-imidazolecarboxamide + L-Glutamate (R04558, EC 4.3.2.10). Catalysed by imidazole glycerol-phosphate synthase subunit HisF: hisF (NL528_01000), NL528_31610; imidazole glycerol-phosphate synthase subunit HisH: hisH (NL528_01010), hisH (NL528_31615).
6) D-erythro-1-(Imidazol-4-yl)glycerol 3-phosphate => 3-(Imidazol-4-yl)-2-oxopropyl phosphate. D-erythro-1-(Imidazol-4-yl)glycerol 3-phosphate <=> 3-(Imidazol-4-yl)-2-oxopropyl phosphate + H2O (R03457, EC 4.2.1.19). Catalysed by imidazoleglycerol-phosphate dehydratase: hisB (NL528_01020).
7) 3-(Imidazol-4-yl)-2-oxopropyl phosphate <=> L-Histidinol phosphate. L-Histidinol phosphate + 2-Oxoglutarate <=> 3-(Imidazol-4-yl)-2-oxopropyl phosphate + L-Glutamate (R03243, EC 2.6.1.9). Catalysed by histidinol-phosphate aminotransferase: NL528_06090, hisC (NL528_07185), NL528_27385.
8) L-Histidinol phosphate => L-Histidinol. L-Histidinol phosphate + H2O <=> L-Histidinol + Orthophosphate (R03013, EC 3.1.3.15). Catalysed by histidinol-phosphatase: hisN (NL528_07840).
9) L-Histidinol => L-Histidinal. L-Histidinol + NAD+ <=> L-Histidinal + NADH + H+ (R03012, EC 1.1.1.23). Catalysed by histidinol dehydrogenase: hisD (NL528_05615).
10) L-Histidinal => L-Histidine. L-Histidinal + H2O + NAD+ <=> L-Histidine + NADH + H+ (R01163, EC 1.1.1.23). Catalysed by histidinol dehydrogenase: hisD.

## Histidine degradation, histidine => N-formiminoglutamate => glutamate (module M00045, complete in this genome)
1) L-Histidine => Urocanate. L-Histidine <=> Urocanate + Ammonia (R01168, EC 4.3.1.3). Catalysed by histidine ammonia-lyase: hutH (NL528_06080).
2) Urocanate => 4-Imidazolone-5-propanoate. 4-Imidazolone-5-propanoate <=> Urocanate + H2O (R02914, EC 4.2.1.49). Catalysed by urocanate hydratase: NL528_06045, NL528_06105, hutU (NL528_32035), NL528_32055.
3) 4-Imidazolone-5-propanoate => N-Formimino-L-glutamate. 4-Imidazolone-5-propanoate + H2O <=> N-Formimino-L-glutamate (R02288, EC 3.5.2.7). Catalysed by imidazolonepropionase: hutI (NL528_06115), hutI (NL528_32030).
4) N-Formimino-L-glutamate => N-Formyl-L-glutamate. N-Formimino-L-glutamate + H2O <=> N-Formyl-L-glutamate + Ammonia (R02286, EC 3.5.3.13). Catalysed by formimidoylglutamate deiminase: NL528_06120, NL528_32025.
5) N-Formyl-L-glutamate => L-Glutamate. N-Formyl-L-glutamate + H2O <=> Formate + L-Glutamate (R00525, EC 3.5.1.68). Catalysed by N-formylglutamate deformylase: hutG (NL528_06110).

## Further reactions
* L-Glutamate + L-Cysteine => gamma-L-Glutamyl-L-cysteine. ATP + L-Glutamate + L-Cysteine <=> ADP + Orthophosphate + gamma-L-Glutamyl-L-cysteine (R00894, EC 6.3.2.2). Catalysed by glutamate---cysteine ligase: NL528_04850.
* L-Histidine => Hercynine. L-Histidine + 3 S-Adenosyl-L-methionine + H+ <=> Hercynine + 3 S-Adenosyl-L-homocysteine (R01169, EC 2.1.1.44). Catalysed by L-histidine Nalpha-methyltransferase: egtD (NL528_30085).
* Imidazole-4-acetaldehyde => Imidazole-4-acetate. Imidazole-4-acetaldehyde + NAD+ + H2O <=> Imidazole-4-acetate + NADH + H+ (R04065, EC 1.2.1.3). Catalysed by aldehyde dehydrogenase (NAD+): NL528_15545, NL528_18160.
* N-Methylhistamine => Methylimidazole acetaldehyde. N-Methylhistamine + H2O + Oxygen <=> Methylimidazole acetaldehyde + Ammonia + Hydrogen peroxide (R04674, EC 1.4.3.4). Catalysed by monoamine oxidase: NL528_01695, NL528_42240.

## Modules complete in this genome
* Histidine biosynthesis, PRPP => histidine (M00026)
* Histidine degradation, histidine => N-formiminoglutamate => glutamate (M00045)
